tpj13081 (desmondlun/MOST): Pantothenate and coa biosynthesis
Organism: an organism or community that the file does not name
12 reactions.

1. ketol-acid reductoisomerase (KARED)
   (S)-2-acetolactate + NADPH + H+ <-> (R)-2,3-dihydroxy-3-methylbutanoate, 2,3-dihydroxy-isovalerate + NADP+  (cytosol)

2. 2,3-Dihydroxy-3-methylbutanoate hydro-lyase (DH3MB)
   (R)-2,3-dihydroxy-3-methylbutanoate, 2,3-dihydroxy-isovalerate -> 3-Methyl-2-oxobutanoate + H2O  (cytosol)

3. PANB
   3-Methyl-2-oxobutanoate + 5,10-Methylene-THF + H2O -> THF (tetrahydrofolate) + 2-Dehydropantoate  (mitochondrion)

4. PANE
   2-Dehydropantoate + NADPH + H+ <-> NADP+ + pantoate  (cytosol)

5. ALAB
   3-aminopropanal + NADP+ + H2O -> beta-alanine + NADPH  (mitochondrion)

6. PANC
   ATP + pantoate + beta-alanine -> AMP C10H12N5O7P + Pyrophosphate + pantothenate  (mitochondrion)

7. COAA
   ATP + pantothenate -> ADP + D-4'-Phosphopantothenate  (cytosol)

8. COAB
   D-4'-Phosphopantothenate + CTP C9H12N3O14P3 + Cysteine -> CMP + Pyrophosphate + (R)-4'-Phosphopantothenoyl-L-cysteine  (cytosol)

9. COAC
   (R)-4'-Phosphopantothenoyl-L-cysteine -> CO2 + Pantetheine 4'-phosphate  (cytosol)

10. COAD
   Pantetheine 4'-phosphate + ATP <-> dephospho-coa + Pyrophosphate  (cytosol)

11. COASY
   ATP + dephospho-coa -> ADP + CoA  (cytosol)

12. LYS5
   CoA + apoacp -> ACP (Acyl-carrier protein) + Adenosine 3',5'-bisphosphate  (cytosol)